Butanoate metabolism in an organism or community that the file does not name
Subsystem of SRR9274983.asm1 (Gibbons-Lab/2021_microbiome_course_data), a genome-scale metabolic model of an organism or community that the file does not name. It holds 12 reactions and 8 genes.
The model file names no subsystems; reactions are grouped by the subsystem or pathway that their identifiers have in BiGG, VMH, KEGG or MetaCyc, so a group may be only a fragment of its pathway.

reaction | equation | compartment | EC | gene rule | PMID
Alcohol dehydrogenase (butanol) NADP depnedent | Butanol + Nicotinamide adenine dinucleotide phosphate => Butanal + H+ + Nicotinamide adenine dinucleotide phosphate - reduced | cytosol | 1.1.1.-, 1.1.1.1, 1.1.1.188, 1.1.1.2, 1.1.1.21 | k141_149_24 | -
Butanol synthase | Butanal + H+ + Nicotinamide adenine dinucleotide - reduced <=> 1-Butanol + Nicotinamide adenine dinucleotide | cytosol | 1.1.1.- | k141_149_24 | -
Butanol synthase (NADPH) | Butanal + H+ + Nicotinamide adenine dinucleotide phosphate - reduced => 1-Butanol + Nicotinamide adenine dinucleotide phosphate | cytosol | 1.1.1.-, 1.1.1.1, 1.1.1.188, 1.1.1.2, 1.1.1.21 | k141_149_24 or k141_173_25 | -
3-HYDROXYBUTYRATE-DEHYDROGENASE-RXN | (R)-3-Hydroxybutanoate + Nicotinamide adenine dinucleotide <=> Acetoacetate + H+ + Nicotinamide adenine dinucleotide - reduced | cytosol | 1.1.1.30 | k141_70_6 | -
BNOCA | Butanoyl-CoA + H+ + Nicotinamide adenine dinucleotide phosphate - reduced => Butanal + Coenzyme A + Nicotinamide adenine dinucleotide phosphate | cytosol | - | k141_149_24 | -
Butyryl-coA reductase (NADH) | Butanoyl-CoA + H+ + Nicotinamide adenine dinucleotide - reduced => Butanal + Coenzyme A + Nicotinamide adenine dinucleotide | cytosol | 1.2.1.10, 1.2.1.57, 1.2.1.87 | k141_149_24 | -
R R  butanediol dehydrogenase | R R 2 3 Butanediol + Nicotinamide adenine dinucleotide <=> R Acetoin + H+ + Nicotinamide adenine dinucleotide - reduced | cytosol | 1.1.1.4 | k141_149_28 | -
3-Hydroxybutanoyl-CoA:NADP+ oxidoreductase | Acetoacetyl-CoA + H+ + Nicotinamide adenine dinucleotide phosphate - reduced <=> (S)-3-Hydroxybutanoyl-CoA + Nicotinamide adenine dinucleotide phosphate | cytosol | 1.1.1.157, 1.1.1.35 | k141_53_15 | -
HCO3 equilibration reaction | CO2 + H2O <=> H+ + Bicarbonate | cytosol | 4.2.1.1 | k141_64_11 (can also be spontaneous) | -
HMGL_2 | Hydroxymethylglutaryl CoA => Acetoacetate + Acetyl-CoA | cytosol | - | k141_53_15 | -
AAAN | Acetaldehyde + Acetyl-CoA + H+ + Nicotinamide adenine dinucleotide - reduced <=> S-acetoin + Coenzyme A + Nicotinamide adenine dinucleotide | cytosol | - | k141_54_13 | -
Phosphate butyryltransferase | Butanoyl-CoA + Phosphate <=> Butanoyl phosphate + Coenzyme A | cytosol | 2.3.1.19 | k141_172_69 | -

Genes: k141_54_13, k141_149_24, k141_70_6, k141_149_28, k141_173_25, k141_53_15, k141_64_11, k141_172_69